1428.0 (lanl/friendlyNets): Pantothenate and CoA biosynthesis
Organism: Bacillus thuringiensis
15 reactions and 13 genes.
The model file names no subsystems; reactions are grouped by the subsystem or pathway that their identifiers have in BiGG, VMH, KEGG or MetaCyc, so a group may be only a fragment of its pathway.

- apo-ACP + CoA <=> Adenosine 3-5-bisphosphate + ACP in the cytosol. CoA:apo-[acyl-carrier-protein] pantetheinephosphotransferase (EC 2.7.8.-, 2.7.8.7), encoded by WP_000583420.1.
- ATP + PAN => ADP + H+ + 4-phosphopantothenate in the cytosol. ATP:pantothenate 4'-phosphotransferase (EC 2.7.1.33), encoded by WP_000442496.1 or WP_000578366.1.
- CTP + 4-phosphopantothenate + L-Cysteine => (R)-4'-Phosphopantothenoyl-L-cysteine + PPi + CMP + 2 H+ in the cytosol. (R)-4'-Phosphopantothenate:L-cysteine ligase (EC 6.3.2.5), encoded by WP_130055204.1 or WP_000676727.1.
- H+ + (R)-4'-Phosphopantothenoyl-L-cysteine => CO2 + Phosphopantetheine in the cytosol. N-[(R)-4'-Phosphopantothenoyl]-L-cysteine carboxy-lyase (EC 4.1.1.36), encoded by WP_130055204.1.
- Phosphopantetheine + ATP => PPi + Dephospho-CoA in the cytosol. ATP:pantetheine-4'-phosphate adenylyltransferase (EC 2.7.7.3), encoded by WP_000200601.1.
- Dephospho-CoA + ATP => ADP + CoA + H+ in the cytosol. ATP:dephospho-CoA 3'-phosphotransferase (EC 2.7.1.24), encoded by WP_000219323.1.
- ATP + L-Cysteine + 4-phosphopantothenate => PPi + AMP + 2 H+ + (R)-4'-Phosphopantothenoyl-L-cysteine in the cytosol. (R)-4'-Phosphopantothenate:L-cysteine ligase (EC 6.3.2.5, 6.3.2.51), encoded by WP_130055204.1 or WP_000676727.1.
- N-Pantothenoylcysteine + ATP => ADP + H+ + (R)-4'-Phosphopantothenoyl-L-cysteine in the cytosol. ATP:pantothenate 4'-phosphotransferase (EC 2.7.1.33), encoded by WP_000578366.1.
- Pantoate + NADP <=> 2-Dehydropantoate + NADPH + H+ in the cytosol. (R)-Pantoate:NADP+ 2-oxidoreductase (EC 1.1.1.169), encoded by WP_001221901.1 or WP_002082267.1.
- H2O + 3-Methyl-2-oxobutanoate + 5-10-Methylenetetrahydrofolate <=> Tetrahydrofolate + 2-Dehydropantoate in the cytosol. 5,10-Methylenetetrahydrofolate:3-methyl-2-oxobutanoate hydroxymethyltransferase (EC 2.1.2.11), encoded by WP_130055117.1.
- Pantetheine + ATP => ADP + H+ + Phosphopantetheine in the cytosol. ATP:pantothenate 4'-phosphotransferase (EC 2.7.1.33, 2.7.1.34), encoded by WP_000578366.1 or WP_000442496.1.
- ALCTT + NADPH + H+ <=> NADP + 2,3-Dihydroxy-isovalerate in the cytosol. 2,3-Dihydroxy-3-methylbutanoate:NADP+ oxidoreductase (isomerizing) (EC 1.1.1.86), encoded by WP_001151745.1.
- 2,3-Dihydroxy-isovalerate => 3-Methyl-2-oxobutanoate + H2O in the cytosol. 2,3-Dihydroxy-3-methylbutanoate hydro-lyase (EC 4.2.1.9), encoded by WP_253265882.1 or WP_253265881.1.
- ATP + Pantoate => ADP + H+ + (2R)-2-hydroxy-3,3-dimethyl-4-(phosphonatooxy)butanoate in the cytosol. ATP:(R)-pantoate 4-phosphotransferase (EC 2.7.1.169), no gene assigned.
- (2R)-2-hydroxy-3,3-dimethyl-4-(phosphonatooxy)butanoate + ATP + beta-Alanine => PPi + AMP + 2 H+ + 4-phosphopantothenate in the cytosol. (R)-4-phosphopantoate:beta-alanine ligase (AMP-forming) (EC 6.3.2.36), no gene assigned.

Genes: WP_130055204.1, WP_000676727.1, WP_253265882.1, WP_253265881.1, WP_000219323.1, WP_000200601.1, WP_000583420.1, WP_000442496.1, WP_000578366.1, WP_001221901.1, WP_002082267.1, WP_130055117.1, WP_001151745.1